Sphingolipid metabolism - Xanthomonas citri pv. citri MN12
KEGG pathway xcm00600
Organism: Xanthomonas citri pv. citri MN12 (Prokaryotes > Bacteria > other Gammaproteobacteria > Xanthomonas)
Genes are placed on KEGG's reference pathway by orthology. The organism may not use every step.
Class: Metabolism > Lipid metabolism

## Reactions
  Glucosylceramide => N-Acylsphingosine. Glucosylceramide + H2O <=> D-Glucose + N-Acylsphingosine (R01498, EC 3.2.1.45). Catalysed by glucosylceramidase: J164_01308.
  Lactosylceramide => Glucosylceramide. Lactosylceramide + H2O <=> Glucosylceramide + D-Galactose (R03355, EC 3.2.1.23). Catalysed by beta-galactosidase: J164_00825, J164_01448, J164_04381.
  Gangliotriaosylceramide-II3 sulfate => Lactosylceramide sulfate. Gangliotriaosylceramide-II3 sulfate + H2O <=> Lactosylceramide sulfate + N-Acetyl-D-galactosamine (R12963, EC 3.2.1.52). Catalysed by hexosaminidase: J164_03235.
  Globoside => alpha-D-Galactosyl-(1->4)-beta-D-galactosyl-(1->4)-beta-D-glucosyl-(1<->1)-ceramide. alpha-D-Galactosyl-(1->4)-beta-D-galactosyl-(1->4)-beta-D-glucosyl-(1<->1)-ceramide + N-Acetyl-D-galactosamine <=> Globoside + H2O (R04184, EC 3.2.1.52). Catalysed by hexosaminidase: J164_03235.
  N-Acetyl-D-galactosaminyl-(N-acetylneuraminyl)-D-galactosyl-D-glucosylceramide => GM3. N-Acetyl-D-galactosaminyl-(N-acetylneuraminyl)-D-galactosyl-D-glucosylceramide + H2O <=> GM3 + N-Acetyl-D-galactosamine (R04586, EC 3.2.1.52). Catalysed by hexosaminidase: J164_03235.
  GA2 => Lactosylceramide. GA2 + H2O <=> Lactosylceramide + N-Acetyl-D-galactosamine (R03492, EC 3.2.1.52). Catalysed by hexosaminidase: J164_03235.
  D-Glucosylsphingosine => Sphingosine. D-Glucosylsphingosine + H2O <=> D-Glucose + Sphingosine (R13178, EC 3.2.1.45). Catalysed by glucosylceramidase: J164_01308.
